One subsystem of blankName (saracardoso/Metabolic_Models), a genome-scale metabolic model of Homo sapiens: 455 reactions and 65 genes (part 2 of 3).

- (S)-3-hydroxytetradecanoyl-CoA [mitochondria] <=> (S)-3-hydroxytetradecanoyl-CoA [cytosol]. Transport of (S)-3-Hydroxytetradecanoyl Coenzyme A from Mitochondria into the Cytosol, encoded by DBI. PMID 20511713, 11859412, 16908521, 8001684.
- FAD + H2O + palmitoyl-CoA => FADH2 + 3-Hydroxyhexadecanoyl Coenzyme A in the mitochondria. Fatty Acid Beta Oxidation (C16->C16Oh), Mitochondrial, encoded by ACADVL and HADHA. PMID 9510849, 10657369.
- 3-Hydroxyhexadecanoyl Coenzyme A [mitochondria] <=> 3-Hydroxyhexadecanoyl Coenzyme A [cytosol]. Transport of 3-Hydroxyhexadecanoylcoa from Mitochondria into the Cytosol, encoded by DBI. PMID 20511713, 11859412, 16908521, 8001684.
- FAD + H2O + stearoyl-CoA => FADH2 + (S)-3-Hydroxyoctadecanoyl Coenzyme A in the mitochondria. Fatty Acid Beta Oxidation (C18->C18Oh), Mitochondrial, encoded by ACADVL and HADHA. PMID 11751554.
- (S)-3-Hydroxyoctadecanoyl Coenzyme A [mitochondria] <=> (S)-3-Hydroxyoctadecanoyl Coenzyme A [cytosol]. Transport of (S)-3-Hydroxyoctadecanoyl Coenzyme A from Mitochondria into the Cytosol, encoded by DBI. PMID 20511713, 11859412, 16908521, 8001684.
- CoA + dihomo-gamma-linolenoyl-CoA + FAD + H2O + NAD+ => acetyl-CoA + FADH2 + gamma-linolenoyl-CoA + H+ + NADH in the mitochondria. Beta Oxidation of Fatty Acid (EC 4.2.1.74), encoded by ACADM or ACADS.
- 5 CoA + gamma-linolenoyl-CoA + 5 H2O + 5 NAD+ + 2 O2 => 5 acetyl-CoA + 5 H+ + 2 H2O2 + 5 NADH + octanoyl-CoA in the mitochondria. Beta Oxidation of Fatty Acid (EC 4.2.1.74), encoded by ACADM or ACADS.
- CoA + FAD + gamma-linolenoyl-CoA + H2O + NAD+ => acetyl-CoA + FADH2 + H+ + NADH + 4,7,10-Hexadecatrienoyl Coenzyme A in the mitochondria. Fatty Acid Beta Oxidation (C18:3->C16:3), Mitochondrial, encoded by ACADVL and HADHA and HADHB. PMID 20195903, 20490924, 17143551.
- FAD + 4,7,10-Hexadecatrienoyl Coenzyme A => FADH2 + 2,4,7,10-Hexadecatetraenoyl Coenzyme A in the mitochondria. Fatty Acid Beta Oxidation (C16:3->C16:4), Mitochondrial, encoded by ACADVL. PMID 17374501.
- H+ + NADPH + 2,4,7,10-Hexadecatetraenoyl Coenzyme A => NADP+ + 3,7,10-Hexadecatrienoyl Coenzyme A in the mitochondria. Fatty Acid Beta Oxidation (C16:4->C16:3), Mitochondrial, encoded by DECR1. PMID 7818482.
- 3,7,10-Hexadecatrienoyl Coenzyme A => 2,7,10-Hexadecatrienoyl Coenzyme A in the mitochondria. Isomerization (C16:3), Mitochondrial, encoded by ECI1. PMID 15351645.
- CoA + H2O + NAD+ + 2,7,10-Hexadecatrienoyl Coenzyme A => acetyl-CoA + H+ + NADH + 5,8-Tetradecadienoyl Coenzyme A in the mitochondria. Fatty Acid Beta Oxidation (C16:3->C14:2), Mitochondrial, encoded by HADHA and HADHB. PMID 20195903, 20490924, 17143551.
- CoA + FAD + H2O + NAD+ + 5,8-Tetradecadienoyl Coenzyme A => acetyl-CoA + FADH2 + H+ + NADH + 3,6-Dodecadienoyl Coenzyme A in the mitochondria. Fatty Acid Beta Oxidation (C14:2->C12:2), Mitochondrial, encoded by ACADVL and HADHA and HADHB. PMID 20195903, 20490924, 17143551.
- 3,6-Dodecadienoyl Coenzyme A => 2,6-Dodecadienoyl Coenzyme A in the mitochondria. Isomerization (C12:2), Mitochondrial, encoded by ECI1. PMID 15351645.
- CoA + H2O + NAD+ + 2,6-Dodecadienoyl Coenzyme A => 4-cis-decenoyl-CoA + acetyl-CoA + H+ + NADH in the mitochondria. Fatty Acid Beta Oxidation (C12:2->C10:1), Mitochondrial, encoded by ECHS1 and HADH and ACAA2. PMID 20195903, 20490924, 17143551.
- 4-cis-decenoyl-CoA + O2 => 2-trans-4-cis-decadienoyl-CoA + H2O2 in the mitochondria. Acyl Coenzyme A Oxidase (EC 1.3.3.6), encoded by ACOX1. PMID 11356164, 7775433.
- 2-trans-4-cis-decadienoyl-CoA + H+ + NADPH => NADP+ + trans-3-decenoyl-CoA in the mitochondria. Reduction (C10:2->C10:1), Mitochondrial, encoded by DECR1. PMID 7818482.
- (8Z,11Z,14Z,17Z)-eicosatetraenoyl-CoA + CoA + FAD + H2O + NAD+ => (6Z,9Z,12Z,15Z)-octadecatetraenoyl-CoA + acetyl-CoA + FADH2 + H+ + NADH in the mitochondria. Beta Oxidation Fatty Acid (EC 4.2.1.74), encoded by ACADM or ACADS.
- (6Z,9Z,12Z,15Z)-octadecatetraenoyl-CoA + 5 CoA + FAD + 5 H2O + 5 NAD+ => 5 acetyl-CoA + FADH2 + 5 H+ + 5 NADH + octanoyl-CoA in the mitochondria. Beta Oxidation of Fatty Acid (EC 4.2.1.74), encoded by ACADM or ACADS.
- (6Z,9Z,12Z,15Z)-octadecatetraenoyl-CoA + CoA + FAD + H2O + NAD+ => acetyl-CoA + FADH2 + H+ + NADH + 4,7,10,13-Hexadecatetraenoyl Coenzyme A in the mitochondria. Fatty Acid Beta Oxidation (C18:4->C16:4), Mitochondrial, encoded by ACADVL and HADHA and HADHB. PMID 20195903, 20490924, 17143551.
- FAD + 4,7,10,13-Hexadecatetraenoyl Coenzyme A => FADH2 + 2,4,7,10,13-Hexadecapentaenoyl Coenzyme A in the mitochondria. Fatty Acid Beta Oxidation (C16:4->C16:5), Mitochondrial, encoded by ACADVL. PMID 17374501.
- H+ + NADPH + 2,4,7,10,13-Hexadecapentaenoyl Coenzyme A => NADP+ + 3,7,10,13-Hexadecatetraenoyl Coenzyme A in the mitochondria. Fatty Acid Beta Oxidation (C16:5->C16:4), Mitochondrial, encoded by DECR1. PMID 7818482.
- 3,7,10,13-Hexadecatetraenoyl Coenzyme A => 2,7,10,13-Hexadecatetraenoyl Coenzyme A in the mitochondria. Isomerization (C16:4), Mitochondrial, encoded by ECI1. PMID 15351645.
- CoA + H2O + NAD+ + 2,7,10,13-Hexadecatetraenoyl Coenzyme A => acetyl-CoA + H+ + NADH + 5,8,11-Tetradecatrienoyl Coenzyme A in the mitochondria. Fatty Acid Beta Oxidation (C16:4->C14:3), Mitochondrial, encoded by HADHA and HADHB. PMID 20195903, 20490924, 17143551.
- (7Z,10Z,13Z,16Z)-docosatetraenoyl-CoA + CoA + FAD + H2O + NAD+ => acetyl-CoA + arachidonyl-CoA + FADH2 + H+ + NADH in the mitochondria. Beta Oxidation of Long Chain Fatty Acid (EC 4.2.1.74), encoded by ACADM or ACADS.
- arachidonyl-CoA + 9 CoA + 5 FAD + 9 H2O + 9 NAD+ => 10 acetyl-CoA + 5 FADH2 + 9 H+ + 9 NADH in the mitochondria. Beta Oxidation of Long Chain Fatty Acid (EC 1.3.99.3), encoded by ACADM or ACADS. PMID 2565344, 3035565.
- (4Z,7Z,10Z,13Z,16Z)-docosapentaenoyl-CoA + CoA + H2O + NAD+ + O2 => (5Z,8Z,11Z,14Z,17Z)-eicosapentaenoyl-CoA + acetyl-CoA + H+ + H2O2 + NADH in the mitochondria. Beta Oxidation of Long Chain Fatty Acid (EC 4.2.1.74), encoded by ACADM or ACADS.
- (5Z,8Z,11Z,14Z,17Z)-eicosapentaenoyl-CoA + CoA + H2O + NAD+ => (6Z,9Z,12Z,15Z)-octadecatetraenoyl-CoA + acetyl-CoA + H+ + NADH in the mitochondria. Beta Oxidation of Fatty Acid (EC 4.2.1.74), encoded by ACADM or ACADS.
- (4Z,7Z,10Z,13Z,16Z,19Z)-docosahexaenoyl-CoA + CoA + H2O + NAD+ => (5Z,8Z,11Z,14Z,17Z)-eicosapentaenoyl-CoA + acetyl-CoA + H+ + NADH in the mitochondria. Beta Oxidation of Long Chain Fatty Acid (EC 4.2.1.74), encoded by ACADM or ACADS. PMID 2565344, 3035565.
- (15Z)-tetracosenoyl-CoA + 3 CoA + 3 H2O + 3 NAD+ + 3 O2 => 3 acetyl-CoA + 3 H+ + 3 H2O2 + 3 NADH + oleoyl-CoA in the peroxisome. Beta Oxidation of Long Chain Fatty Acid (EC 4.2.1.74), encoded by (ACAA1 and HSD17B4 and ACOX1) or (ACAA1 and EHHADH and ACOX1).
- 3-oxo-all-cis-6,9,12,15,18-tetracosapentaenoyl-CoA + CoA + 2 H+ <=> acetyl-CoA + (7Z,10Z,13Z,16Z)-docosatetraenoyl-CoA in the peroxisome. Acetyl Coenzyme A C-Acyltransferase (EC 2.3.1.16), encoded by ACAA1. PMID 11734209.
- CoA + H2O + NAD+ + O2 + (7Z,10Z,13Z,16Z)-docosatetraenoyl-CoA => acetyl-CoA + arachidonyl-CoA + H+ + H2O2 + NADH in the peroxisome. Beta Oxidation of Long Chain Fatty Acid (EC 4.2.1.74), encoded by (ACAA1 and HSD17B4 and ACOX1) or (ACAA1 and EHHADH and ACOX1).
- arachidonyl-CoA + L-carnitine => CoA + arachidonyl-carnitine in the peroxisome. Palmitoyl Coenzyme A:L-Carnitine O-Palmitoyltransferase (EC 2.3.1.21), encoded by CPT1A and CPT2. PMID 1735445, 1988962, 2355017, 6361812, 7892212. Closed in the default model.
- (9Z,12Z,15Z,18Z)-tetracosatetraenoyl-CoA + CoA + H2O + NAD+ + O2 => acetyl-CoA + H+ + H2O2 + NADH + (7Z,10Z,13Z,16Z)-docosatetraenoyl-CoA in the peroxisome. Beta Oxidation of Long Chain Fatty Acid (EC 4.2.1.74), encoded by (ACAA1 and HSD17B4 and ACOX1) or (ACAA1 and EHHADH and ACOX1).
- (9Z,12Z,15Z,18Z,21Z)-tetracosapentaenoyl-CoA + CoA + H2O + NAD+ + O2 => acetyl-CoA + H+ + H2O2 + NADH + (7Z,10Z,13Z,16Z,19Z)-docosapentaenoyl-CoA in the peroxisome. Beta Oxidation of Long Chain Fatty Acid (EC 4.2.1.74), encoded by (ACAA1 and HSD17B4 and ACOX1) or (ACAA1 and EHHADH and ACOX1).
- (6Z,9Z,12Z,15Z,18Z)-tetracosapentaenoyl-CoA + CoA + H2O + NAD+ + O2 => (4Z,7Z,10Z,13Z,16Z)-docosapentaenoyl-CoA + acetyl-CoA + H+ + H2O2 + NADH in the peroxisome. Beta Oxidation of Long Chain Fatty Acid (EC 4.2.1.74), encoded by (ACAA1 and HSD17B4 and ACOX1) or (ACAA1 and EHHADH and ACOX1).
- (4Z,7Z,10Z,13Z,16Z)-docosapentaenoyl-CoA + CoA + H2O + NAD+ + O2 => acetyl-CoA + H+ + H2O2 + NADH + (5Z,8Z,11Z,14Z,17Z)-eicosapentaenoyl-CoA in the peroxisome. Beta Oxidation of Long Chain Fatty Acid (EC 4.2.1.74), encoded by (ACAA1 and HSD17B4 and ACOX1) or (ACAA1 and EHHADH and ACOX1).
- CoA + H2O + NAD+ + (5Z,8Z,11Z,14Z,17Z)-eicosapentaenoyl-CoA => acetyl-CoA + H+ + NADH + (6Z,9Z,12Z,15Z)-octadecatetraenoyl-CoA in the peroxisome. Beta Oxidation of Long Chain Fatty Acid (EC 4.2.1.74), encoded by (ACAA1 and EHHADH and ACOX1) or (ACAA1 and HSD17B4 and ACOX1).
- 5 CoA + 5 H2O + 5 NAD+ + O2 + (6Z,9Z,12Z,15Z)-octadecatetraenoyl-CoA => 5 acetyl-CoA + 5 H+ + H2O2 + 5 NADH + octanoyl-CoA in the peroxisome. Beta Oxidation of Long Chain Fatty Acid (EC 4.2.1.74), encoded by (ACAA1 and HSD17B4 and ACOX1) or (ACAA1 and EHHADH and ACOX1).
- CoA + H2O + NAD+ + O2 + octanoyl-CoA => acetyl-CoA + H+ + H2O2 + hexanoyl-CoA + NADH in the peroxisome. Fatty Acid Beta Oxidation (C8->C6), Peroxisomal, encoded by ACAA1 and EHHADH and HSD17B4 and ACOX1. PMID 11411544.
- CoA + H2O + hexanoyl-CoA + NAD+ + O2 => acetyl-CoA + butyryl-CoA + H+ + H2O2 + NADH in the peroxisome. Fatty Acid Beta Oxidation (C6->C4), Peroxisomal, encoded by ACAA1 and EHHADH and HSD17B4 and ACOX1. PMID 11356164.
- H2O + hexanoyl-CoA => CoA + H+ + Hexanoate (N-C6:0) in the peroxisome. Acylcoa Hydrolase, Peroxisome, no gene assigned. Closed in the default model.
- CoA + H2O + NAD+ + O2 + (6Z,9Z,12Z,15Z)-octadecatetraenoyl-CoA => acetyl-CoA + H+ + H2O2 + NADH + 4,7,10,13-Hexadecatetraenoyl Coenzyme A in the peroxisome. Fatty Acid Beta Oxidation (C18:4->C16:4), Peroxisomal, encoded by ACAA1 and EHHADH and HSD17B4 and ACOX1. PMID 20558530.
- O2 + 4,7,10,13-Hexadecatetraenoyl Coenzyme A => H2O2 + 2,4,7,10,13-Hexadecapentaenoyl Coenzyme A in the peroxisome. Fatty Acid Beta Oxidation (C16:4->C16:5), Peroxisomal, encoded by ACOX1. PMID 18536048, 17458872.
- H+ + NADPH + 2,4,7,10,13-Hexadecapentaenoyl Coenzyme A => NADP+ + 3,7,10,13-Hexadecatetraenoyl Coenzyme A in the peroxisome. Fatty Acid Beta Oxidation (C16:5->C16:4), Peroxisomal, encoded by DECR2. PMID 11514237.
- 3,7,10,13-Hexadecatetraenoyl Coenzyme A => 2,7,10,13-Hexadecatetraenoyl Coenzyme A in the peroxisome. Isomerization (C16:4), Peroxisomal, encoded by EHHADH or ECI2. PMID 1495956, 2303409, 10419495, 3582650.
- CoA + H2O + NAD+ + 2,7,10,13-Hexadecatetraenoyl Coenzyme A => acetyl-CoA + H+ + NADH + 5,8,11-Tetradecatrienoyl Coenzyme A in the peroxisome. Fatty Acid Beta Oxidation (C16:4->C14:3), Peroxisomal, encoded by ACAA1 and EHHADH and HSD17B4. PMID 7876265, 20558530.
- CoA + H2O + NAD+ + O2 + 5,8,11-Tetradecatrienoyl Coenzyme A => acetyl-CoA + H+ + H2O2 + NADH + 3,6,9-Dodecatrienoyl Coenzyme A in the peroxisome. Fatty Acid Beta Oxidation (C14:3->C12:3), Peroxisomal, encoded by ACAA1 and EHHADH and HSD17B4 and ACOX1. PMID 20558530.
- 3,6,9-Dodecatrienoyl Coenzyme A => 2,6,9-Dodecatrienoyl Coenzyme A in the peroxisome. Isomerization (C12:3), Peroxisomal, encoded by EHHADH or ECI2. PMID 1495956, 2303409, 10419495, 3582650.
- CoA + H2O + NAD+ + 2,6,9-Dodecatrienoyl Coenzyme A => acetyl-CoA + H+ + NADH + 4,7-Decadienoyl Coenzyme A in the peroxisome. Fatty Acid Beta Oxidation (C12:3->C10:2), Peroxisomal, encoded by ACAA1 and EHHADH and HSD17B4. PMID 20558530, 20064629.
- O2 + 4,7-Decadienoyl Coenzyme A => H2O2 + 2,4,7-Decatrienoyl Coenzyme A in the peroxisome. Fatty Acid Beta Oxidation (C10:2->C10:3), Peroxisomal, encoded by ACOX1. PMID 18536048, 17458872.
- H+ + NADPH + 2,4,7-Decatrienoyl Coenzyme A => NADP+ + 3,7-Decadienoyl Coenzyme A in the peroxisome. Fatty Acid Beta Oxidation (C10:3->C10:2), Peroxisomal, encoded by DECR2. PMID 11514237.
- 3,7-Decadienoyl Coenzyme A => 2,7-Decadienoyl Coenzyme A in the peroxisome. Isomerization (C10:2), Peroxisomal, encoded by EHHADH or ECI2. PMID 1495956, 2303409, 10419495, 3582650.
- CoA + H2O + NAD+ + 2,7-Decadienoyl Coenzyme A => acetyl-CoA + H+ + NADH + 5-Octenoyl Coenzyme A in the peroxisome. Fatty Acid Beta Oxidation (C10:2->C8:1), Peroxisomal, encoded by ACAA1 and EHHADH and HSD17B4. PMID 20558530.
- CoA + H2O + NAD+ + O2 + 5-Octenoyl Coenzyme A => acetyl-CoA + H+ + H2O2 + NADH + 3-Hexenoyl Coenzyme A in the peroxisome. Fatty Acid Beta Oxidation (C8:1->C6:1), Peroxisomal, encoded by ACAA1 and EHHADH and HSD17B4 and ACOX1. PMID 20558530.
- 3-Hexenoyl Coenzyme A => (2E)-hexenoyl-CoA in the peroxisome. Isomerization (C6:1), Peroxisomal, encoded by EHHADH or ECI2. PMID 1495956, 2303409, 10419495, 3582650.
- (2E)-hexenoyl-CoA + CoA + H2O + NAD+ => acetyl-CoA + butyryl-CoA + H+ + NADH in the peroxisome. Fatty Acid Beta Oxidation (C6:1->C4:0), Peroxisomal, encoded by ACAA1 and EHHADH and HSD17B4. PMID 20064629.
- (4Z,7Z,10Z,13Z,16Z)-docosapentaenoyl-CoA + O2 => H2O2 + 2,4,7,10,13,16-Docosahexenoyl Coenzyme A in the peroxisome. Fatty Acid Beta Oxidation (C22:5->C22:6), Peroxisomal, encoded by ACOX1. PMID 18536048, 17458872.
- H+ + NADPH + 2,4,7,10,13,16-Docosahexenoyl Coenzyme A => NADP+ + 3,7,10,13,16-Docosapentenoyl Coenzyme A in the peroxisome. Fatty Acid Beta Oxidation (C22:6->C22:5), Peroxisomal, encoded by DECR2. PMID 11514237.
- 3,7,10,13,16-Docosapentenoyl Coenzyme A => 2,7,10,13,16-Docosapentenoyl Coenzyme A in the peroxisome. Isomerization (C22:5), Peroxisomal, encoded by EHHADH or ECI2. PMID 1495956, 2303409, 10419495, 3582650.
- CoA + H2O + NAD+ + 2,7,10,13,16-Docosapentenoyl Coenzyme A => acetyl-CoA + H+ + NADH + 5,8,11,14-Eicosatetraenoyl Coenzyme A in the peroxisome. Fatty Acid Beta Oxidation (C22:5->C20:4), Peroxisomal, encoded by ACAA1 and EHHADH and HSD17B4. PMID 20064629.
- O2 + 5,8,11,14-Eicosatetraenoyl Coenzyme A => H2O2 + 2,5,8,11,14-Eicosapentaenoyl Coenzyme A in the peroxisome. Fatty Acid Beta Oxidation (C20:4->C20:5), Peroxisomal, encoded by ACOX1. PMID 18536048, 17458872.
- CoA + H2O + NAD+ + 2,5,8,11,14-Eicosapentaenoyl Coenzyme A => acetyl-CoA + H+ + NADH + 3,6,9,12-Octadecatetraenoyl Coenzyme A in the peroxisome. Fatty Acid Beta Oxidation (C20:5->C18:4), Peroxisomal, encoded by ACAA1 and EHHADH and HSD17B4. PMID 20064629.
- 3,6,9,12-Octadecatetraenoyl Coenzyme A => 2,6,9,12-Octadecatetraenoyl Coenzyme A in the peroxisome. Isomerization (C18:4), Peroxisomal, encoded by EHHADH or ECI2. PMID 1495956, 2303409, 10419495, 3582650.
- CoA + H2O + NAD+ + 2,6,9,12-Octadecatetraenoyl Coenzyme A => acetyl-CoA + H+ + NADH + 4,7,10-Hexadecatrienoyl Coenzyme A in the peroxisome. Fatty Acid Beta Oxidation (C18:4->C16:3), Peroxisomal, encoded by ACAA1 and EHHADH and HSD17B4. PMID 20064629.
- O2 + 4,7,10-Hexadecatrienoyl Coenzyme A => H2O2 + 2,4,7,10-Hexadecatetraenoyl Coenzyme A in the peroxisome. Fatty Acid Beta Oxidation (C16:3->C16:4), Peroxisomal, encoded by ACOX1. PMID 18536048, 17458872.
- H+ + NADPH + 2,4,7,10-Hexadecatetraenoyl Coenzyme A => NADP+ + 3,7,10-Hexadecatrienoyl Coenzyme A in the peroxisome. Fatty Acid Beta Oxidation (C16:4->C16:3), Peroxisomal, encoded by DECR2. PMID 11514237.
- 3,7,10-Hexadecatrienoyl Coenzyme A => 2,7,10-Hexadecatrienoyl Coenzyme A in the peroxisome. Isomerization (C16:3), Peroxisomal, encoded by EHHADH or ECI2. PMID 1495956, 2303409, 10419495, 3582650.
- CoA + H2O + NAD+ + 2,7,10-Hexadecatrienoyl Coenzyme A => acetyl-CoA + H+ + NADH + 5,8-Tetradecadienoyl Coenzyme A in the peroxisome. Fatty Acid Beta Oxidation (C16:3->C14:2), Peroxisomal, encoded by ACAA1 and EHHADH and HSD17B4. PMID 20558530.
- CoA + H2O + NAD+ + O2 + 5,8-Tetradecadienoyl Coenzyme A => acetyl-CoA + H+ + H2O2 + NADH + 3,6-Dodecadienoyl Coenzyme A in the peroxisome. Fatty Acid Beta Oxidation (C14:2->C12:2), Peroxisomal, encoded by ACAA1 and EHHADH and HSD17B4 and ACOX1. PMID 20558530.
- 3,6-Dodecadienoyl Coenzyme A => 2,6-Dodecadienoyl Coenzyme A in the peroxisome. Isomerization (C12:2), Peroxisomal, encoded by EHHADH or ECI2. PMID 1495956, 2303409, 10419495, 3582650.
- CoA + H2O + NAD+ + 2,6-Dodecadienoyl Coenzyme A => 4-cis-decenoyl-CoA + acetyl-CoA + H+ + NADH in the peroxisome. Fatty Acid Beta Oxidation (C12:2->C10:1), Peroxisomal, encoded by ACAA1 and EHHADH and HSD17B4. PMID 20558530.
- 4-cis-decenoyl-CoA + FAD => 2-trans-4-cis-decadienoyl-CoA + FADH2 in the peroxisome. RE1519X (EC 1.3.99.13), encoded by ACOX3 or ACOX1. PMID 10407780, 11356167, 8973539.
- 2-trans-4-cis-decadienoyl-CoA + H+ + NADPH => NADP+ + trans-3-decenoyl-CoA in the peroxisome. Fatty Acid Beta Oxidation (C10:2->C10:1), Peroxisomal, encoded by DECR2. PMID 11514237.
- 4-cis-decenoyl-CoA + O2 => 2-trans-4-cis-decadienoyl-CoA + H2O2 in the peroxisome. Fatty Acid Beta Oxidation (C10:1->C10:2), Peroxisomal, encoded by ACOX1. PMID 18536048, 17458872.
- (6Z,9Z,12Z,15Z,18Z,21Z)-tetracosahexaenoyl-CoA + CoA + H2O + NAD+ + O2 => (4Z,7Z,10Z,13Z,16Z,19Z)-docosahexaenoyl-CoA + acetyl-CoA + H+ + H2O2 + NADH in the peroxisome. Beta Oxidation of Long Chain Fatty Acid (EC 4.2.1.74), encoded by (ACAA1 and HSD17B4 and ACOX1) or (ACAA1 and EHHADH and ACOX1).
- (4Z,7Z,10Z,13Z,16Z,19Z)-docosahexaenoyl-CoA + CoA + H2O + NAD+ => acetyl-CoA + H+ + NADH + (5Z,8Z,11Z,14Z,17Z)-eicosapentaenoyl-CoA in the peroxisome. Beta Oxidation of Long Chain Fatty Acid (EC 4.2.1.74), encoded by (ACAA1 and HSD17B4 and ACOX1) or (ACAA1 and EHHADH and ACOX1).
- CoA + H2O + hexacosanoyl-CoA + NAD+ + O2 => acetyl-CoA + H+ + H2O2 + NADH + tetracosanoyl-CoA in the peroxisome. Beta Oxidation of Long Chain Fatty Acid (EC 4.2.1.74), encoded by (ACAA1 and HSD17B4 and ACOX1) or (ACAA1 and EHHADH and ACOX1).
- 2 CoA + 2 H2O + 2 NAD+ + 2 O2 + tetracosanoyl-CoA => 2 acetyl-CoA + eicosanoyl-CoA + 2 H+ + 2 H2O2 + 2 NADH in the peroxisome. Beta Oxidation of Long Chain Fatty Acid (EC 4.2.1.74), encoded by (ACAA1 and HSD17B4 and ACOX1) or (ACAA1 and EHHADH and ACOX1).
- CoA + eicosanoyl-CoA + H2O + NAD+ + O2 => acetyl-CoA + H+ + H2O2 + NADH + stearoyl-CoA in the peroxisome. Beta Oxidation of Long Chain Fatty Acid (EC 4.2.1.74), encoded by (ACAA1 and HSD17B4 and ACOX1) or (ACAA1 and EHHADH and ACOX1).
- CoA + H2O + NAD+ + O2 + stearoyl-CoA => acetyl-CoA + H+ + H2O2 + NADH + palmitoyl-CoA in the peroxisome. Beta Oxidation of Long Chain Fatty Acid (EC 2.3.1.16), encoded by (ACAA1 and HSD17B4 and ACOX1) or (ACAA1 and EHHADH and ACOX1).
- 4 CoA + 4 H2O + 4 NAD+ + 4 O2 + palmitoyl-CoA => 4 acetyl-CoA + 4 H+ + 4 H2O2 + 4 NADH + octanoyl-CoA in the peroxisome. Beta Oxidation of Long Chain Fatty Acid (EC 4.2.1.74), encoded by (ACAA1 and HSD17B4 and ACOX1) or (ACAA1 and EHHADH and ACOX1).
- L-carnitine + palmitoyl-CoA <=> CoA + L-palmitoylcarnitine in the peroxisome. Palmitoyl Coenzyme A:L-Carnitine O-Palmitoyltransferase (EC 2.3.1.21), encoded by CPT1A and CPT2. PMID 1735445, 1988962, 2355017, 6361812, 7892212.
- CoA + H2O + NAD+ + O2 + palmitoyl-CoA => acetyl-CoA + H+ + H2O2 + myristoyl-CoA + NADH in the peroxisome. Fatty Acid Beta Oxidation (C16->C14), Peroxisomal, encoded by ACAA1 and EHHADH and HSD17B4 and ACOX1. PMID 11411544, 7876265.
- CoA + H2O + myristoyl-CoA + NAD+ + O2 => acetyl-CoA + H+ + H2O2 + lauroyl-CoA + NADH in the peroxisome. Fatty Acid Beta Oxidation (C14->C12), Peroxisomal, encoded by ACAA1 and EHHADH and HSD17B4 and ACOX1. PMID 11411544.
- CoA + H2O + lauroyl-CoA + NAD+ + O2 => acetyl-CoA + decanoyl-CoA + H+ + H2O2 + NADH in the peroxisome. Fatty Acid Beta Oxidation (C12->C10), Peroxisomal, encoded by ACAA1 and EHHADH and HSD17B4 and ACOX1. PMID 11411544.
- CoA + decanoyl-CoA + H2O + NAD+ + O2 => acetyl-CoA + H+ + H2O2 + NADH + octanoyl-CoA in the peroxisome. Fatty Acid Beta Oxidation (C10->C8), Peroxisomal, encoded by ACAA1 and EHHADH and HSD17B4 and ACOX1. PMID 11411544.
- CoA + H2O + NAD+ + O2 + tetracosanoyl-CoA => acetyl-CoA + docosanoyl-CoA + H+ + H2O2 + NADH in the peroxisome. Fatty Acid Beta Oxidation (C24->C22), Peroxisomal, encoded by ACAA1 and EHHADH and HSD17B4 and ACOX1. PMID 2117919.
- CoA + docosanoyl-CoA + H2O + NAD+ + O2 => acetyl-CoA + eicosanoyl-CoA + H+ + H2O2 + NADH in the peroxisome. Fatty Acid Beta Oxidation (C22->C20), Peroxisomal, encoded by ACAA1 and EHHADH and HSD17B4 and ACOX1. PMID 11124748.
- heptadecanoylcarnitine [cytosol] <=> heptadecanoylcarnitine [mitochondria]. Heptadecanoate Transport into the Mitochondria (EC 1.1.1.88), encoded by SLC25A20. PMID 14598172.
- cholesterol + PC-LD pool => cholesterol-ester pool + 2-lysolecithin pool in the extracellular. Lecithin-Cholesterol Acyltransferase (EC 2.3.1.43), encoded by LCAT. PMID 11435418, 11966470. Closed in the default model.
- (6Z,9Z)-octadecadienoylcarnitine [cytosol] <=> (6Z,9Z)-octadecadienoylcarnitine [mitochondria]. Transport into the Mitochondria (Carnitine) (EC 4.4.1.5), encoded by SLC25A20.
- linoleic-carnitine [cytosol] <=> linoleic-carnitine [mitochondria]. Transport into the Mitochondria (Carnitine), encoded by SLC25A20.
- gamma-linolenoylcarnitine [cytosol] <=> gamma-linolenoylcarnitine [mitochondria]. Transport into the Mitochondria (Carnitine), encoded by SLC25A20.
- O-propanoylcarnitine [peroxisome] => O-propanoylcarnitine [cytosol]. Transport into the Cytosol from Peroxisome (Carnitine), no gene assigned. PMID 7654220. Closed in the default model.
- O-propanoylcarnitine [cytosol] <=> O-propanoylcarnitine [mitochondria]. Transport into the Mitochondria from Cytosol (Carnitine), encoded by SLC25A20. PMID 7654220.
- pentadecanoylcarnitine [cytosol] <=> pentadecanoylcarnitine [mitochondria]. Pentadecanoate Transport into the Mitochondria (EC 4.2.1.17), encoded by SLC25A20. PMID 14598172.
- (6Z,9Z,12Z,15Z)-octadecatetraenoylcarnitine [cytosol] <=> (6Z,9Z,12Z,15Z)-octadecatetraenoylcarnitine [mitochondria]. Transport into the Mitochondria (Carnitine) (EC 2.4.99.7), encoded by SLC25A20.
- (9Z,12Z,15Z,18Z,21Z)-tetracosapentaenoylcarnitine [cytosol] <=> (9Z,12Z,15Z,18Z,21Z)-tetracosapentaenoylcarnitine [mitochondria]. Transport into the Mitochondria (Carnitine), encoded by SLC25A20.
- (6Z,9Z,12Z,15Z,18Z)-tetracosapentaenoylcarnitine [cytosol] <=> (6Z,9Z,12Z,15Z,18Z)-tetracosapentaenoylcarnitine [mitochondria]. Transport into the Mitochondria (Carnitine) (EC 3.6.1.15), encoded by SLC25A20.
- (9Z,12Z,15Z,18Z)-tetracosatetraenoylcarnitine [cytosol] <=> (9Z,12Z,15Z,18Z)-tetracosatetraenoylcarnitine [mitochondria]. Transport into the Mitochondria (Carnitine), encoded by SLC25A20.
- (5Z,8Z,11Z,14Z,17Z)-eicosapentaenoylcarnitine [cytosol] <=> (5Z,8Z,11Z,14Z,17Z)-eicosapentaenoylcarnitine [mitochondria]. Transport into the Mitochondria (Carnitine) (EC 1.11.1.7), encoded by SLC25A20.
- tetradecenoylcarnitine(5) [cytosol] <=> tetradecenoylcarnitine(5) [mitochondria]. Transport into the Mitochondria (Carnitine) (EC 2.7.1.28), encoded by SLC25A20.
- L-carnitine + linoleoyl-CoA => CoA + linoleic-carnitine in the peroxisome. Palmitoyl Coenzyme A:L-Carnitine O-Palmitoyltransferase (EC 2.3.1.21), encoded by CPT1A and CPT2. PMID 1735445, 1988962, 2355017, 6361812, 7892212. Closed in the default model.
- ATP + CoA + palmitolate => AMP + PPi + (2E)-hexadecenoyl-CoA in the endoplasmic reticulum. Long-Chain-Fatty-Acid---Coa Ligase (EC 6.2.1.3), encoded by ACSL4 or ACSL3 or ACSBG2 or SLC27A2 or ACSL1 or ACSL6 or ACSL5. PMID 8584017.
- ATP + CoA + palmitolate => AMP + PPi + (2E)-hexadecenoyl-CoA in the cytosol. Long-Chain-Fatty-Acid---Coa Ligase (EC 6.2.1.3), encoded by ACSL4 or ACSL3 or ACSBG2 or SLC27A2 or ACSL1 or ACSL6 or ACSL5. PMID 8584017.
- ATP + CoA + 8 H+ + stearidonic acid => AMP + PPi + stearoyl-CoA in the endoplasmic reticulum. Long-Chain-Fatty-Acid---Coa Ligase (EC 6.2.1.3), encoded by ACSL4 or ACSL3 or ACSBG2 or SLC27A2 or ACSL1 or ACSL6 or ACSL5. PMID 8584017.
- ATP + CoA + linolenate => AMP + gamma-linolenoyl-CoA + PPi in the endoplasmic reticulum. Long-Chain-Fatty-Acid---Coa Ligase (EC 6.2.1.3), encoded by ACSL4 or ACSL3 or ACSBG2 or SLC27A2 or ACSL1 or ACSL6 or ACSL5. PMID 8584017.
- 3-oxooleoyl-CoA + CoA => acetyl-CoA + palmitoleoyl-CoA in the mitochondria. Long-Chain-Acyl Coenzyme A Dehydrogenase (EC 2.3.1.86), encoded by (HADHB and ACAA2) or (ACAA1 and HADHB).
- FAD + linoleoyl-CoA <=> FADH2 + trans,cis,cis-2,9,12-octadecatrienoyl-CoA in the peroxisome. RE1516X (EC 1.3.99.13), encoded by ACOX3 or ACOX1. PMID 10407780, 11356167, 8973539.
- cis,cis-palmito-7,10-dienoyl-CoA + FAD <=> FADH2 + trans,cis,cis-2,7,10-hexadecatrienoyl-CoA in the peroxisome. RE1517X (EC 1.3.99.13), encoded by ACOX3 or ACOX1. PMID 10407780, 11356167, 8973539.
- cis,cis-myristo-5,8-dienoyl-CoA + FAD <=> FADH2 + trans-2-cis,cis-5,8-tetradecatrienoyl-CoA in the peroxisome. RE1518X (EC 1.3.99.13), encoded by ACOX3 or ACOX1. PMID 10407780, 11356167, 8973539.
- ATP + CoA + palmitolate => AMP + palmitoleoyl-CoA + PPi in the mitochondria. Long-Chain-Fatty-Acid- Coenzyme A Ligase (EC 6.2.1.3), encoded by ACSL4 or ACSL3 or ACSL1 or ACSL6 or ACSL5. PMID 10479480, 9784915.
- FAD + palmitoleoyl-CoA <=> FADH2 + trans,cis-hexadeca-2,9-dienoyl-CoA in the peroxisome. RE2913X (EC 1.3.99.3), encoded by ACOX3 or ACOX1. PMID 1047780, 11135616, 8973539.
- (7Z)-tetradecenoyl-CoA + FAD <=> FADH2 + trans,cis-myristo-2,7-dienoyl-CoA in the peroxisome. RE2914X (EC 1.3.99.3), encoded by ACOX3 or ACOX1. PMID 1047780, 11135616, 8973539.
- cis,cis-myristo-5,8-dienoyl-CoA + O2 => H2O2 + trans-2-cis,cis-5,8-tetradecatrienoyl-CoA in the mitochondria. Acyl Coenzyme A Oxidase (EC 1.3.3.6), encoded by ACOX1. PMID 10407780, 7775433.
- trans-2-cis,cis-5,8-tetradecatrienoyl-CoA <=> (3E,5Z,8Z)-Tetradecatrienoyl Coenzyme A in the mitochondria. Dodecenoyl Coenzyme A Isomerase (EC 5.3.3.8), encoded by EHHADH or ECI1 or ECI2. PMID 10407780, 7775433.
- (3E,5Z,8Z)-Tetradecatrienoyl Coenzyme A <=> Trans-2-Cis,Cis-4,8-Tetradecatrienoyl Coenzyme A in the mitochondria. RE3000M (EC 2.3.1.16), encoded by ECH1. PMID 10407780, 7775433.
- H+ + NADPH + Trans-2-Cis,Cis-4,8-Tetradecatrienoyl Coenzyme A <=> NADP+ + Trans-3-Cis-8-Tetradecadienoyl Coenzyme A in the mitochondria. 2,4-Dienoyl Coenzyme A Reductase (NADPH) (EC 1.3.1.34), encoded by DECR1. PMID 10407780, 7775433.
- Trans-2-Cis-8-Tetradecadienoyl Coenzyme A <=> Trans-3-Cis-8-Tetradecadienoyl Coenzyme A in the mitochondria. Dodecenoyl Coenzyme A Isomerase (EC 5.3.3.8), encoded by EHHADH or ECI1 or ECI2. PMID 10407780, 7775433.
- H2O + Trans-2-Cis-8-Tetradecadienoyl Coenzyme A <=> (3S)-3-Hydroxy-Cis-8-Tetradecenoyl Coenzyme A in the mitochondria. Enoyl Coenzyme A Hydratase (EC 4.2.1.17), encoded by HADHA or EHHADH or ECHS1 or HADHB. PMID 10407780, 7775433.
- NAD+ + (3S)-3-Hydroxy-Cis-8-Tetradecenoyl Coenzyme A <=> H+ + NADH + 3-Oxo-Cis-8-Tetradecenoyl Coenzyme A in the mitochondria. 3-Hydroxyacyl Coenzyme A Dehydrogenase (EC 1.1.1.35), encoded by HSD17B10 or EHHADH or HSD17B4 or HADH. PMID 10407780, 7775433.
- ATP + CoA + phytanic acid <=> AMP + PPi + 3(S)-Phytanoyl Coenzyme A in the peroxisome. Phytanate- Coenzyme A Ligase (EC 6.2.1.24), encoded by SLC27A2. PMID 11356164.
- AKG + O2 + 3(S)-Phytanoyl Coenzyme A => CO2 + succinate + 3(S)-2-Hydroxyphytanoyl Coenzyme A in the peroxisome. Phytanoyl Coenzyme A Dioxygenase (EC 1.14.11.18), encoded by PHYH. PMID 8954107.
- 3(S)-2-Hydroxyphytanoyl Coenzyme A <=> 2(S)-pristanal + formyl-CoA in the peroxisome. RE3072X (EC 1.2.1.3), encoded by HACL1. PMID 10468558.
- 2(S)-pristanal + H2O + NAD+ <=> 2 H+ + NADH + pristanic acid in the peroxisome. Long-Chain-Aldehyde Dehydrogenase (EC 1.2.1.48), no gene assigned. PMID 11356164, 9662422.
- ATP + CoA + pristanic acid <=> (2S)-pristanoyl-CoA + AMP + PPi in the peroxisome. Long-Chain-Fatty-Acid- Coenzyme A Ligase (EC 6.2.1.3), encoded by ACSL4 or ACSL3 or SLC27A2 or ACSL1 or ACSL6 or ACSL5. PMID 11060359, 11356164.
- ATP + CoA + pristanic acid => AMP + PPi + Pristanoyl Coenzyme A in the peroxisome. Fatty Acid Activation (C15), Peroxisomal, encoded by SLC27A2. PMID 11591435, 10198260.
- 3 CoA + 3 H2O + 3 NAD+ + 2 O2 + Pristanoyl Coenzyme A => acetyl-CoA + 5 H+ + 2 H2O2 + 3 NADH + 2 propanoyl-CoA + 4,8-Dimethylnonanoyl Coenzyme A in the peroxisome. Peroxisomal Lumped Long Chain Fatty Acid Oxidation (EC 3.1.4.17), encoded by ACAA1 and ACOX3 and EHHADH and HSD17B4. PMID 11591435, 12814641, 15599942, 1679347, 7487879, 8188243.
- L-carnitine + 4,8-Dimethylnonanoyl Coenzyme A <=> CoA + 4,8-dimethylnonanoylcarnitine in the peroxisome. Carnitine Dimethyl Nonanoyl Transferase, Revsible, Peroxisomal (EC 2.3.1.7), encoded by CROT or CRAT. PMID 15464416, 7829107.
- H2O + Pristanoyl Coenzyme A => CoA + H+ + pristanic acid in the peroxisome. Peroxisomal Acyl Coenzyme A Thioesterase, encoded by ACOT2. PMID 10944470. Closed in the default model.
- CoA + H2O + NAD+ + O2 + Pristanoyl Coenzyme A => 4,8,12-trimethyltridecanoyl-CoA + H+ + H2O2 + NADH + propanoyl-CoA in the peroxisome. Fatty Acid Beta Oxidation (C15Br->C13Br), Peroxisomal, encoded by ACAA1 and ACOX3 and EHHADH and HSD17B4. PMID 11591435.
- 4,8,12-trimethyltridecanoyl-CoA + CoA + H2O + NAD+ + O2 => acetyl-CoA + H+ + H2O2 + NADH + 2,6,10-Trimethyl Undecanoyl Coenzyme A in the peroxisome. Fatty Acid Beta Oxidation (C13Br->C11Br), Peroxisomal, encoded by ACAA1 and ACOX3 and EHHADH and HSD17B4. PMID 11591435.
- CoA + H2O + NAD+ + O2 + 2,6,10-Trimethyl Undecanoyl Coenzyme A => H+ + H2O2 + NADH + propanoyl-CoA + 4,8-Dimethylnonanoyl Coenzyme A in the peroxisome. Fatty Acid Beta Oxidation (C11Br->C9Br), Peroxisomal, encoded by ACAA1 and ACOX3 and EHHADH and HSD17B4. PMID 11591435.
- (6Z,9Z,12Z,15Z)-octadecatetraenoyl-CoA + H+ + malonyl-CoA => CO2 + CoA + 3-keto-eicosa-8,11,14,17-all-cis-tetraenoyl-CoA in the endoplasmic reticulum. RE3110R (EC 3.3.2.9), encoded by ELOVL5 or ELOVL1 or ELOVL6 or ELOVL2. PMID 10970790.
- H+ + NADPH + 3-keto-eicosa-8,11,14,17-all-cis-tetraenoyl-CoA <=> NADP+ + 3(S)-hydroxy-all-cis-8,11,14,17-eicosatetraenoyl-CoA in the endoplasmic reticulum. RE3112R (EC 3.1.3.59), encoded by ELOVL1. PMID 10970790.
- 3(S)-hydroxy-all-cis-8,11,14,17-eicosatetraenoyl-CoA <=> H2O + eicosa-(2E,8Z,11Z,14Z,17Z)-pentaenoyl-CoA in the endoplasmic reticulum. RE3113R, encoded by ELOVL1. PMID 10970790.
- H+ + NADPH + eicosa-(2E,8Z,11Z,14Z,17Z)-pentaenoyl-CoA <=> (8Z,11Z,14Z,17Z)-eicosatetraenoyl-CoA + NADP+ in the endoplasmic reticulum. RE3106R, encoded by ELOVL1. PMID 10970790.
- (8Z,11Z,14Z,17Z)-eicosatetraenoyl-CoA + H+ + malonyl-CoA => CO2 + CoA + 3-oxo-docosa-10,13,16,19-all-cis-tetraenoyl-CoA in the endoplasmic reticulum. RE3170R, encoded by ELOVL5 or ELOVL1 or ELOVL6 or ELOVL2. PMID 10970790.
- H+ + NADPH + 3-oxo-docosa-10,13,16,19-all-cis-tetraenoyl-CoA <=> NADP+ + 3(S)-hydroxy-docosa-10,13,16,19-all-cis-tetraenoyl-CoA in the endoplasmic reticulum. RE3171R (EC 6.2.1.3), encoded by ELOVL1. PMID 10970790.
- 3(S)-hydroxy-docosa-10,13,16,19-all-cis-tetraenoyl-CoA <=> H2O + trans,cis,cis,cis,cis-2,10,13,16,19-docosapentaenoyl-CoA in the endoplasmic reticulum. RE3172R, encoded by ELOVL1. PMID 10970790.
- H+ + NADPH + trans,cis,cis,cis,cis-2,10,13,16,19-docosapentaenoyl-CoA <=> 10,13,16,19-docosatetraenoyl-CoA + NADP+ in the endoplasmic reticulum. RE3169R (EC 1.1.1.35), encoded by ELOVL1. PMID 10970790.
- 10,13,16,19-docosatetraenoyl-CoA + H+ + malonyl-CoA => CO2 + CoA + 3-oxo-tetracosa-12,15,18,21-all-cis-tetraenoyl-CoA in the endoplasmic reticulum. RE3174R, encoded by ELOVL5 or ELOVL1 or ELOVL6 or ELOVL2. PMID 10970790.
- H+ + NADPH + 3-oxo-tetracosa-12,15,18,21-all-cis-tetraenoyl-CoA <=> NADP+ + 3(S)-hydroxy-tetracosa-12,15,18,21-all-cis-tetraenoyl-CoA in the endoplasmic reticulum. RE3175R, encoded by ELOVL1. PMID 10970790.
- 3(S)-hydroxy-tetracosa-12,15,18,21-all-cis-tetraenoyl-CoA <=> H2O + trans,cis,cis,cis,cis-2,12,15,18,21-tetracosapentaenoyl-CoA in the endoplasmic reticulum. RE3176R, encoded by ELOVL1. PMID 10970790.
- H+ + NADPH + trans,cis,cis,cis,cis-2,12,15,18,21-tetracosapentaenoyl-CoA <=> 12,15,18,21-tetracosatetraenoyl-CoA + NADP+ in the endoplasmic reticulum. RE3173R, encoded by ELOVL1. PMID 10970790.

Subsystem: Fatty acid oxidation